Pathway: Biosynthesis of nucleotide sugars - Chondrinema litorale
KEGG pathway clit01250
Organism: Chondrinema litorale (Prokaryotes > Bacteria > Bacteroidota > Chondrinema)
Projected from a reference pathway through KEGG orthologs, so not all of it need apply to this organism.
Class: Pathway map

[ADP-LDmanHep biosynthesis, sedoheptulose-7P => ADP-LDmanHep (module M00064, complete in this genome)]
1. Sedoheptulose 7-phosphate <=> D-glycero-beta-D-manno-Heptose 7-phosphate (R05645, EC 5.3.1.28). Catalysed by D-sedoheptulose 7-phosphate isomerase: lpcA (OQ292_01255).
2. D-glycero-beta-D-manno-Heptose 7-phosphate => D-glycero-beta-D-manno-Heptose 1,7-bisphosphate. ATP + D-glycero-beta-D-manno-Heptose 7-phosphate <=> ADP + D-glycero-beta-D-manno-Heptose 1,7-bisphosphate (R05646, EC 2.7.1.167). Catalysed by D-glycero-beta-D-manno-heptose-7-phosphate kinase: OQ292_18295.
3. D-glycero-beta-D-manno-Heptose 1,7-bisphosphate => D-glycero-beta-D-manno-Heptose 1-phosphate. D-glycero-beta-D-manno-Heptose 1,7-bisphosphate + H2O <=> D-glycero-beta-D-manno-Heptose 1-phosphate + Orthophosphate (R05647, EC 3.1.3.82). Catalysed by D-glycero-D-manno-heptose 1,7-bisphosphate phosphatase: OQ292_19070.
4. D-glycero-beta-D-manno-Heptose 1-phosphate => ADP-D-glycero-beta-D-manno-heptose. ATP + D-glycero-beta-D-manno-Heptose 1-phosphate <=> Diphosphate + ADP-D-glycero-beta-D-manno-heptose (R05644, EC 2.7.7.70). Catalysed by D-glycero-beta-D-manno-heptose 1-phosphate adenylyltransferase: rfaE2 (OQ292_03620).
5. ADP-D-glycero-beta-D-manno-heptose <=> ADP-L-glycero-beta-D-manno-heptose (R05176, EC 5.1.3.20). Catalysed by ADP-L-glycero-D-manno-heptose 6-epimerase: rfaD (OQ292_19270).

[dTDP-L-Rha biosynthesis, Glc-1P => dTDP-L-Rha (module M00793, complete in this genome)]
1. D-Glucose 1-phosphate => dTDP-glucose. dTTP + D-Glucose 1-phosphate <=> Diphosphate + dTDP-glucose (R02328, EC 2.7.7.24). Catalysed by glucose-1-phosphate thymidylyltransferase: OQ292_00725, OQ292_10785, rfbA (OQ292_19380).
2. dTDP-glucose => dTDP-4-oxo-6-deoxy-D-glucose. dTDP-glucose <=> dTDP-4-oxo-6-deoxy-D-glucose + H2O (R06513, EC 4.2.1.46). Catalysed by dTDP-glucose 4,6-dehydratase: OQ292_05975, rfbB (OQ292_40280).
3. dTDP-4-oxo-6-deoxy-D-glucose <=> dTDP-4-dehydro-beta-L-rhamnose (R06514, EC 5.1.3.13). Catalysed by dTDP-4-dehydrorhamnose 3,5-epimerase: rfbC (OQ292_12215), rfbC (OQ292_40270).
4. dTDP-4-dehydro-beta-L-rhamnose => dTDP-L-rhamnose. dTDP-L-rhamnose + NADP+ <=> dTDP-4-dehydro-beta-L-rhamnose + NADPH + H+ (R02777, EC 1.1.1.133). Catalysed by dTDP-4-dehydrorhamnose reductase: rfbD (OQ292_40275).

[UDP-GalNAcA biosynthesis, UDP-GlcNAc => UDP-GalNAcA (module M01036, complete in this genome)]
1. UDP-N-acetyl-alpha-D-glucosamine => UDP-N-acetyl-2-amino-2-deoxy-D-glucuronate. UDP-N-acetyl-alpha-D-glucosamine + 2 NAD+ + H2O <=> UDP-N-acetyl-2-amino-2-deoxy-D-glucuronate + 2 NADH + 2 H+ (R00421, EC 1.1.1.136). Catalysed by UDP-N-acetyl-D-glucosamine/UDP-N-acetyl-D-galactosamine dehydrogenase: OQ292_06700.
2. UDP-N-acetyl-2-amino-2-deoxy-D-glucuronate <=> UDP-N-acetyl-D-galactosaminuronic acid (R08706, EC 5.1.3.45). Catalysed by UDP-N-acetylglucosamine/UDP-N-acetyl-alpha-D-glucosaminouronate 4-epimerase: OQ292_00145.
3. From the substrate of step 1: UDP-N-acetyl-alpha-D-glucosamine <=> UDP-N-acetyl-D-galactosamine (R00418, EC 5.1.3.7). Catalysed by UDP-N-acetylglucosamine/UDP-N-acetyl-alpha-D-glucosaminouronate 4-epimerase: OQ292_00145.
4. UDP-N-acetyl-D-galactosamine => UDP-N-acetyl-D-galactosaminuronic acid. UDP-N-acetyl-D-galactosamine + 2 NAD+ + H2O <=> UDP-N-acetyl-D-galactosaminuronic acid + 2 NADH + 2 H+ (R06894, EC 1.1.1.-). Catalysed by UDP-N-acetyl-D-glucosamine/UDP-N-acetyl-D-galactosamine dehydrogenase: OQ292_06700.

[GDP-Man biosynthesis, Fru-6P => GDP-Man (module M01000, complete in this genome)]
1. D-Fructose 6-phosphate <=> D-Mannose 6-phosphate. D-Mannose 6-phosphate <=> D-Fructose 6-phosphate (R00772, EC 5.3.1.8). Catalysed by mannose-6-phosphate isomerase: OQ292_11670.
2. D-Mannose 6-phosphate <=> D-Mannose 1-phosphate (R01818, EC 5.4.2.8). Catalysed by phosphomannomutase: glmM (OQ292_13830).
3. D-Mannose 1-phosphate => GDP-mannose. GTP + D-Mannose 1-phosphate <=> Diphosphate + GDP-mannose (R00885, EC 2.7.7.13). Catalysed by mannose-1-phosphate guanylyltransferase: OQ292_10350.

[UDP-Glc biosynthesis, Glc => UDP-Glc (module M00549, complete in this genome)]
1. alpha-D-Glucose => alpha-D-Glucose 6-phosphate. ATP + alpha-D-Glucose <=> ADP + alpha-D-Glucose 6-phosphate (R01786, EC 2.7.1.2). Catalysed by glucokinase: OQ292_06755, OQ292_07875, OQ292_35080.
2. alpha-D-Glucose 6-phosphate => D-Glucose 1-phosphate. Reaction R00959. No gene is listed for this step.
3. D-Glucose 1-phosphate => UDP-glucose. UTP + D-Glucose 1-phosphate <=> Diphosphate + UDP-glucose (R00289, EC 2.7.7.9). Catalysed by UTP--glucose-1-phosphate uridylyltransferase: galU (OQ292_00185).

[UDP-Gal biosynthesis, Gal => UDP-Gal (module M00554, complete in this genome)]
1. alpha-D-Galactose => alpha-D-Galactose 1-phosphate. ATP + alpha-D-Galactose <=> ADP + alpha-D-Galactose 1-phosphate (R01092, EC 2.7.1.6). Catalysed by galactokinase: galK (OQ292_15370).
2. alpha-D-Galactose 1-phosphate => UDP-alpha-D-galactose. UDP-glucose + alpha-D-Galactose 1-phosphate <=> D-Glucose 1-phosphate + UDP-alpha-D-galactose (R00955, EC 2.7.7.12). Catalysed by UDPglucose--hexose-1-phosphate uridylyltransferase: OQ292_15375.

[GDP-L-Fuc biosynthesis, GDP-Man => GDP-L-Fuc (module M01016, complete in this genome)]
1. GDP-mannose => GDP-4-dehydro-6-deoxy-D-mannose. GDP-mannose <=> GDP-4-dehydro-6-deoxy-D-mannose + H2O (R00888, EC 4.2.1.47). Catalysed by GDPmannose 4,6-dehydratase: gmd (OQ292_12830).
2. GDP-4-dehydro-6-deoxy-D-mannose => GDP-L-fucose. GDP-L-fucose + NADP+ <=> GDP-4-dehydro-6-deoxy-D-mannose + NADPH + H+ (R05692, EC 1.1.1.271). Catalysed by GDP-L-fucose synthase: OQ292_12825.

[UDP-GlcA/GalA biosynthesis, UDP-Glc => UDP-GlcA => UDP-GalA (module M00999, complete in this genome)]
1. UDP-glucose => UDP-glucuronate. UDP-glucose + H2O + 2 NAD+ <=> UDP-glucuronate + 2 NADH + 2 H+ (R00286, EC 1.1.1.22). Catalysed by UDPglucose 6-dehydrogenase: OQ292_05970, OQ292_12220.
2. UDP-glucuronate <=> UDP-D-galacturonate (R01385, EC 5.1.3.6). Catalysed by UDP-glucuronate 4-epimerase: OQ292_06695, OQ292_40350.

[UDP-MurNAc biosynthesis, Fru-6P => UDP-MurNAc (module M00995, partly present)]
1. D-Fructose 6-phosphate => D-Glucosamine 6-phosphate. L-Glutamine + D-Fructose 6-phosphate <=> L-Glutamate + D-Glucosamine 6-phosphate (R00768, EC 2.6.1.16). Catalysed by glutamine---fructose-6-phosphate transaminase (isomerizing): glmS (OQ292_18735).
2. D-Glucosamine 6-phosphate => alpha-D-Glucosamine 1-phosphate. Reaction R02060. No gene is listed for this step.
3. alpha-D-Glucosamine 1-phosphate => N-Acetyl-alpha-D-glucosamine 1-phosphate. Reaction R05332. No gene is listed for this step.
4. N-Acetyl-alpha-D-glucosamine 1-phosphate => UDP-N-acetyl-alpha-D-glucosamine. Reaction R00416. No gene is listed for this step.
5. UDP-N-acetyl-alpha-D-glucosamine => UDP-N-acetyl-3-(1-carboxyvinyl)-D-glucosamine. Phosphoenolpyruvate + UDP-N-acetyl-alpha-D-glucosamine <=> UDP-N-acetyl-3-(1-carboxyvinyl)-D-glucosamine + Orthophosphate (R00660, EC 2.5.1.7). Catalysed by UDP-N-acetylglucosamine 1-carboxyvinyltransferase: murA (OQ292_11465).
6. UDP-N-acetyl-3-(1-carboxyvinyl)-D-glucosamine => UDP-N-acetylmuramate. UDP-N-acetylmuramate + NAD+ <=> UDP-N-acetyl-3-(1-carboxyvinyl)-D-glucosamine + NADH + H+ (R03191, EC 1.3.1.98). Catalysed by UDP-N-acetylmuramate dehydrogenase: murB (OQ292_14420). Alternatively: UDP-N-acetylmuramate + NADP+ <=> UDP-N-acetyl-3-(1-carboxyvinyl)-D-glucosamine + NADPH + H+ (R03192, EC 1.3.1.98). Catalysed by UDP-N-acetylmuramate dehydrogenase: murB.

[GDP-DDmanHep biosynthesis, sedoheptulose-7P => GDP-DDmanHep (module M01028, partly present)]
1. Sedoheptulose 7-phosphate <=> D-glycero-alpha-D-manno-Heptose 7-phosphate (R09769, EC 5.3.1.28). Catalysed by D-sedoheptulose 7-phosphate isomerase: lpcA.
2. D-glycero-alpha-D-manno-Heptose 7-phosphate => D-glycero-alpha-D-manno-Heptose 1,7-bisphosphate. D-glycero-alpha-D-manno-Heptose 7-phosphate + ATP <=> D-glycero-alpha-D-manno-Heptose 1,7-bisphosphate + ADP (R09770, EC 2.7.1.168). Catalysed by D-glycero-alpha-D-manno-heptose-7-phosphate kinase: OQ292_00180.
3. D-glycero-alpha-D-manno-Heptose 1,7-bisphosphate => D-glycero-alpha-D-manno-Heptose 1-phosphate. D-glycero-alpha-D-manno-Heptose 1,7-bisphosphate + H2O <=> D-glycero-alpha-D-manno-Heptose 1-phosphate + Orthophosphate (R09771, EC 3.1.3.83). Catalysed by D-glycero-D-manno-heptose 1,7-bisphosphate phosphatase: OQ292_19070.
4. D-glycero-alpha-D-manno-Heptose 1-phosphate => GDP-D-glycero-alpha-D-manno-heptose. Reaction R09772. No gene is listed for this step.

[Further reactions]
- D-Glucose 1-phosphate => CDP-glucose. CTP + D-Glucose 1-phosphate <=> Diphosphate + CDP-glucose (R00956, EC 2.7.7.33). Catalysed by glucose-1-phosphate cytidylyltransferase: rfbF (OQ292_12230).
- 3-Deoxy-D-manno-octulosonate => CMP-3-deoxy-D-manno-octulosonate. CTP + 3-Deoxy-D-manno-octulosonate <=> Diphosphate + CMP-3-deoxy-D-manno-octulosonate (R03351, EC 2.7.7.38). Catalysed by 3-deoxy-manno-octulosonate cytidylyltransferase (CMP-KDO synthetase): kdsB (OQ292_17105).
- 1,6-Anhydro-N-acetyl-beta-muramate => N-Acetylmuramic acid 6-phosphate. ATP + 1,6-Anhydro-N-acetyl-beta-muramate + H2O <=> ADP + N-Acetylmuramic acid 6-phosphate (R12755, EC 2.7.1.170). Catalysed by anhydro-N-acetylmuramic acid kinase: OQ292_06395.
- 3-Deoxy-D-glycero-D-galacto-non-2-ulopyranosonate 9-phosphate => 3-Deoxy-D-glycero-D-galacto-non-2-ulopyranosonate. 3-Deoxy-D-glycero-D-galacto-non-2-ulopyranosonate 9-phosphate + H2O <=> 3-Deoxy-D-glycero-D-galacto-non-2-ulopyranosonate + Orthophosphate (R11440, EC 3.1.3.103). Catalysed by 3-deoxy-D-glycero-D-galacto-nononate 9-phosphatase: OQ292_15535.
- UDP-glucuronate => UDP-D-xylose. UDP-glucuronate <=> UDP-D-xylose + CO2 (R01384, EC 4.1.1.35). Catalysed by UDP-glucuronate decarboxylase: OQ292_12225.
- myo-Inositol => D-Glucuronate. myo-Inositol + Oxygen <=> D-Glucuronate + H2O (R01184, EC 1.13.99.1). Catalysed by inositol oxygenase: OQ292_24965.
- UDP-glucose <=> UDP-alpha-D-galactose (R00291, EC 5.1.3.2). Catalysed by UDP-glucose 4-epimerase: galE (OQ292_01900), OQ292_19385, OQ292_38115.
- GDP-mannose => GDP-D-mannuronate. GDP-mannose + H2O + 2 NAD+ <=> GDP-D-mannuronate + 2 NADH + 2 H+ (R00880, EC 1.1.1.132). Catalysed by GDP-mannose 6-dehydrogenase: OQ292_40240.
- alpha-D-Glucose 6-phosphate <=> D-Fructose 6-phosphate (R13199, EC 5.3.1.9). Catalysed by glucose-6-phosphate isomerase: pgi (OQ292_18125).
- D-Fructose => D-Fructose 6-phosphate. ATP + D-Fructose <=> ADP + D-Fructose 6-phosphate (R00760, EC 2.7.1.4). Catalysed by fructokinase: OQ292_16345, OQ292_20595.

[Modules complete in this genome]
- ADP-LDmanHep biosynthesis, sedoheptulose-7P => ADP-LDmanHep (M00064)
- UDP-Glc biosynthesis, Glc => UDP-Glc (M00549)
- UDP-Gal biosynthesis, Gal => UDP-Gal (M00554)
- dTDP-L-Rha biosynthesis, Glc-1P => dTDP-L-Rha (M00793)
- GDP-L-Fuc biosynthesis, GDP-Man => GDP-L-Fuc (M01016)
- UDP-GalNAcA biosynthesis, UDP-GlcNAc => UDP-GalNAcA (M01036)
- UDP-GlcA/GalA biosynthesis, UDP-Glc => UDP-GlcA => UDP-GalA (M00999)
- GDP-Man biosynthesis, Fru-6P => GDP-Man (M01000)
